gapfilled_cpd00009_c0 (C-CoMP-STC/GEM-mit1002): Lysine biosynthesis
Organism: an organism or community that the file does not name
12 reactions and 10 genes.
The model file names no subsystems; reactions are grouped by the subsystem or pathway that their identifiers have in BiGG, VMH, KEGG or MetaCyc, so a group may be only a fragment of its pathway.

- H2O + N-Succinyl-L-2,6-diaminopimelate <-> Succinate + LL-2,6-Diaminopimelate in the cytosol. N-Succinyl-LL-2,6-diaminoheptanedioate amidohydrolase (EC 3.5.1.18), encoded by 1482 or 2663.
- LL-2,6-Diaminopimelate <-> meso-2,6-Diaminopimelate in the cytosol. LL-2,6-Diaminoheptanedioate 2-epimerase (EC 5.1.1.7), encoded by 153.
- ATP + meso-2,6-Diaminopimelate + UDP-N-acetylmuramoyl-L-alanyl-D-glutamate -> ADP + Phosphate + H+ + UDP-N-acetylmuramoyl-L-alanyl-D-gamma-glutamyl-meso-2-6-diaminopimelate in the cytosol. UDP-N-acetylmuramoyl-L-alanyl-D-glutamate:(L)-meso-2,6-diaminoheptanedioate gamma-ligase (ADP-forming) (EC 6.3.2.13), encoded by 2927.
- ATP + Ala-Ala + UDP-N-acetylmuramoyl-L-alanyl-D-gamma-glutamyl-meso-2-6-diaminopimelate -> ADP + Phosphate + H+ + UDP-N-acetylmuramoyl-L-alanyl-D-glutamyl-6-carboxy-L-lysyl-D-alanyl- D-alanine in the cytosol. UDP-N-acetylmuramoyl-L-alanyl-D-glutamyl-meso-2,6-diaminoheptanedioate:D-alanyl-D-alanine ligase(ADP-forming) (EC 6.3.2.10, 6.3.2.15), encoded by 2926.
- H+ + meso-2,6-Diaminopimelate -> CO2 + L-Lysine in the cytosol. meso-2,6-diaminoheptanedioate carboxy-lyase (L-lysine-forming) (EC 4.1.1.20), encoded by 154.
- Pyruvate + L-Aspartate4-semialdehyde <-> H2O + H+ + (2S,4S)-4-Hydroxy-2,3,4,5-tetrahydrodipicolinate in the cytosol. L-aspartate-4-semialdehyde hydro-lyase [adding pyruvate and cyclizing; (2S,4S)-4-hydroxy-2,3,4,5-tetrahydrodipicolinate-forming] (EC 4.3.3.7), encoded by 165 or 2122.
- H2O + NADP + tetrahydrodipicolinate <-> NADPH + H+ + (2S,4S)-4-Hydroxy-2,3,4,5-tetrahydrodipicolinate in the cytosol. 2,3,4,5-tetrahydrodipicolinate:NADP+ 4-oxidoreductase, encoded by 1412.
- H2O + NAD + tetrahydrodipicolinate <-> NADH + H+ + (2S,4S)-4-Hydroxy-2,3,4,5-tetrahydrodipicolinate in the cytosol. 2,3,4,5-tetrahydrodipicolinate:NAD+ 4-oxidoreductase (EC 1.17.1.8), encoded by 1412.
- L-2-Amino-6-oxopimelate -> H2O + H+ + tetrahydrodipicolinate in the cytosol. rxn03012 (EC 3.5.99.-), no gene assigned.
- H2O + Succinyl-CoA + tetrahydrodipicolinate -> CoA + N-Succinyl-L-2-amino-6-oxopimelate in the cytosol. Succinyl-CoA:2,3,4,5-tetrahydropyridine-2,6-dicarboxylate N-succinyltransferase (EC 2.3.1.117), encoded by 975.
- NADP + tetrahydrodipicolinate <-> NADPH + H+ + Dihydrodipicolinate in the cytosol. 2,3,4,5-Tetrahydrodipicolinate:NADP+ oxidoreductase (EC 1.3.1.26), encoded by 1412.
- 2-Oxoglutarate + L-2-Aminoadipate <-> L-Glutamate + 2-Oxoadipate in the cytosol. L-2-Aminoadipate:2-oxoglutarate aminotransferase (EC 2.6.1.39), no gene assigned.

Genes: 153, 2927, 154, 2926, 975, 1412, 1482, 2663, 165, 2122